10-trans-heptadecenoyl-CoA degradation (reductase-dependent, yeast) in an organism or community that the file does not name
Subsystem of C_acetobutylicum (DriesClose/Validation-PaRMMoSaHN), a genome-scale metabolic model of an organism or community that the file does not name. It holds 19 reactions and 2 genes.

1. Succinyl-CoA:acetyl-CoA C-acyltransferase (rxn00598_c0), EC 2.3.1.9, 2.3.1.16
   CoA + 3-Oxoadipyl-CoA => Acetyl-CoA + Succinyl-CoA  (cytosol)
   Genes: BCPNCO_14705 or BCPNCO_19510

2. acetyl-CoA:propanoyl-CoA 2-C-acetyltransferase (rxn00676_c0), EC 2.3.1.9, 2.3.1.16
   Acetyl-CoA + Propionyl-CoA <=> CoA + 2-Methylacetoacetyl-CoA  (cytosol)
   Genes: BCPNCO_14705 or BCPNCO_19510

3. butanoyl-CoA:acetyl-CoA C-butanoyltransferase (rxn00874_c0), EC 2.3.1.9, 2.3.1.16
   Acetyl-CoA + Butyryl-CoA <=> CoA + 3-Oxohexanoyl-CoA  (cytosol)
   Genes: BCPNCO_14705 or BCPNCO_19510

4. Octanoyl-CoA:acetyl-CoA C-acyltransferase (rxn02680_c0), EC 2.3.1.9, 2.3.1.16
   Acetyl-CoA + Octanoyl-CoA <=> CoA + 3-Oxodecanoyl-CoA  (cytosol)
   Genes: BCPNCO_14705 or BCPNCO_19510

5. myristoyl-CoA:acetylCoA C-myristoyltransferase (rxn02804_c0), EC 2.3.1.9, 2.3.1.16
   Acetyl-CoA + Myristoyl-CoA <=> CoA + 3-Oxopalmitoyl-CoA  (cytosol)
   Genes: BCPNCO_14705 or BCPNCO_19510

6. Decanoyl-CoA:acetyl-CoA C-acyltransferase (rxn03243_c0), EC 2.3.1.9, 2.3.1.16
   Acetyl-CoA + Decanoyl-CoA <=> CoA + 3-Oxododecanoyl-CoA  (cytosol)
   Genes: BCPNCO_14705 or BCPNCO_19510

7. Hexanoyl-CoA:acetyl-CoA C-acyltransferase (rxn03248_c0), EC 2.3.1.9, 2.3.1.16
   Acetyl-CoA + Hexanoyl-CoA <=> CoA + 3-Oxooctanoyl-CoA  (cytosol)
   Genes: BCPNCO_14705 or BCPNCO_19510

8. rxn03796 (rxn03796_c0), EC 2.3.1.9, 2.3.1.16
   CoA + Benzoyl acetyl-CoA <=> H+ + Acetyl-CoA + Benzoyl-CoA  (cytosol)
   Genes: BCPNCO_14705 or BCPNCO_19510

9. Acyl-CoA:acetyl-CoA C-acyltransferase (rxn05831_c0), EC 2.3.1.9, 2.3.1.16
   Acetyl-CoA + Acyl-CoA <=> CoA + 3-Oxoacyl-CoA  (cytosol)
   Genes: BCPNCO_14705 or BCPNCO_19510

10. Lauroyl-CoA:acetyl-CoA C-acyltransferase (rxn06510_c0), EC 2.3.1.9, 2.3.1.16
   Acetyl-CoA + Lauroyl-CoA <=> CoA + 3-Oxotetradecanoyl-CoA  (cytosol)
   Genes: BCPNCO_14705 or BCPNCO_19510

11. rxn07681 (rxn07681_c0), EC 2.3.1.9, 2.3.1.16
   Acetyl-CoA + OPC6-CoA <=> CoA + 3-Oxo-OPC8-CoA  (cytosol)
   Genes: BCPNCO_14705 or BCPNCO_19510

12. rxn07685 (rxn07685_c0), EC 2.3.1.9, 2.3.1.16
   Acetyl-CoA + OPC4-CoA <=> CoA + 3-Oxo-OPC6-CoA  (cytosol)
   Genes: BCPNCO_14705 or BCPNCO_19510

13. rxn07689 (rxn07689_c0), EC 2.3.1.9, 2.3.1.16
   Acetyl-CoA + (+)-7-Isojasmonic acid CoA <=> CoA + 3-Oxo-OPC4-CoA  (cytosol)
   Genes: BCPNCO_14705 or BCPNCO_19510

14. rxn07727 (rxn07727_c0), EC 2.3.1.9, 2.3.1.16
   Acetyl-CoA + (4Z,7Z,10Z,13Z,16Z,19Z)-Docosahexaenoyl-CoA <=> CoA + (6Z,9Z,12Z,15Z,18Z,21Z)-3-Oxotetracosahexa-6,9,12,15,18,21-enoyl-CoA  (cytosol)
   Genes: BCPNCO_14705 or BCPNCO_19510

15. rxn07743 (rxn07743_c0), EC 2.3.1.9, 2.3.1.16
   Acetyl-CoA + (4Z,7Z,10Z,13Z,16Z)-Docosapentaenoyl-CoA <=> CoA + (6Z,9Z,12Z,15Z,18Z)-3-Oxotetracosapenta-6,9,12,15,18-enoyl-CoA  (cytosol)
   Genes: BCPNCO_14705 or BCPNCO_19510

16. 7-methyl-3-oxo-6-octenoyl-CoA:acetyl-CoA C-acyltransferase (rxn07880_c0), EC 2.3.1.9, 2.3.1.16
   CoA + 7-Methyl-3-oxo-6-octenoyl-CoA <=> Acetyl-CoA + 5-Methylhex-4-enoyl-CoA  (cytosol)
   Genes: BCPNCO_14705 or BCPNCO_19510

17. 3-methylcrotonyl-CoA:acetyl-CoA C-acyltransferase (rxn07884_c0), EC 2.3.1.9, 2.3.1.16
   CoA + 5-Methyl-3-oxo-4-hexenoyl-CoA <=> H+ + Acetyl-CoA + Dimethylacryloyl-CoA  (cytosol)
   Genes: BCPNCO_14705 or BCPNCO_19510

18. acetyl-CoA C-acyltransferase, putative / 3-ketoacyl-CoA thiolase, putative (rxn03288_c0), EC 2.3.1.9, 2.3.1.16
   CoA + 3alpha,7alpha-Dihydroxy-5beta-24-oxocholestanoyl-CoA => Propionyl-CoA + Chenodeoxyglycocholoyl-CoA  (cytosol)
   Genes: BCPNCO_14705 or BCPNCO_19510

19. 3-ketoacyl-CoA thiolase (rxn08767_c0), EC 2.3.1.9, 2.3.1.16
   CoA + 3-Oxostearoyl-CoA => H+ + Acetyl-CoA + Palmitoyl-CoA  (cytosol)
   Genes: BCPNCO_14705 or BCPNCO_19510

Genes: BCPNCO_14705, BCPNCO_19510